Transport, periplasmatic in Escherichia coli DEC9D (part 3 of 6)
Subsystem of AGORA2 Escherichia coli DEC9D, a genome-scale metabolic model of Escherichia coli DEC9D, version 2.01. It holds 1147 reactions.

374. Glucuronate transport in via proton symport cerivastatin-M1-glucuronide, periplasmatic (CVM1GLUCt2pp)
   cerivastatin-M1-glucuronide [periplasm] + H+ [periplasm] → cerivastatin-M1-glucuronide [cytosol] + H+ [cytosol]

375. cerivastatin-M23-glucuronide diffusion extracellular to periplasm (CVM23GLUCtex)
   cerivastatin-M23-glucuronide [extracellular space] ⇌ cerivastatin-M23-glucuronide [periplasm]

376. Glucuronate transport in via proton symport cerivastatin-M23-glucuronide, periplasmatic (CVM23GLUCt2pp)
   cerivastatin-M23-glucuronide [periplasm] + H+ [periplasm] → cerivastatin-M23-glucuronide [cytosol] + H+ [cytosol]

377. Cyanate diffusion extracellular to periplasm (CYNTtex)
   Cyanate [extracellular space] ⇌ Cyanate [periplasm]

378. Cyanate transport via proton symport, periplasmatic (CYNTt2pp)
   Cyanate [periplasm] + H+ [periplasm] → Cyanate [cytosol] + H+ [cytosol]

379. Cytidine diffusion extracellular to periplasm (CYTDtex)
   Cytidine [extracellular space] ⇌ Cytidine [periplasm]

380. cytidine transport in via proton symport, periplasmatic (CYTDt2pp)
   Cytidine [periplasm] + H+ [periplasm] → Cytidine [cytosol] + H+ [cytosol]

381. Cytidine Transport in via Sodium Symport, periplasmatic (CYTDt4pp)
   Cytidine [periplasm] + Sodium [periplasm] → Cytidine [cytosol] + Sodium [cytosol]

382. Clonazepam diffusion extracellular to periplasm (CZPtex)
   Clonazepam [extracellular space] ⇌ Clonazepam [periplasm]

383. Deaminated Amiodarone Glucuronide (M14) diffusion extracellular to periplasm (DAA_GLCtex)
   Deaminated Amiodarone Glucuronide (M14) [extracellular space] ⇌ Deaminated Amiodarone Glucuronide (M14) [periplasm]

384. Glucuronate transport in via proton symport Deaminated Amiodarone Glucuronide (M14), periplasmatic (DAA_GLCt2pp)
   Deaminated Amiodarone Glucuronide (M14) [periplasm] + H+ [periplasm] → Deaminated Amiodarone Glucuronide (M14) [cytosol] + H+ [cytosol]

385. beta-glucuronidase reaction product export Deaminated Amiodarone (M5), periplasmatic (DAAtepp)
   Deaminated Amiodarone (M5) [cytosol] → Deaminated Amiodarone (M5) [periplasm]

386. Deaminated Amiodarone (M5) diffusion extracellular to periplasm (DAAtex)
   Deaminated Amiodarone (M5) [extracellular space] ⇌ Deaminated Amiodarone (M5) [periplasm]

387. 2-deoxyadenosine diffusion extracellular to periplasm (DAD_2tex)
   2-deoxyadenosine [extracellular space] ⇌ 2-deoxyadenosine [periplasm]

388. deoxyadenosine transport in via proton symport reversible, periplasmatic (DADNt2rpp)
   2-deoxyadenosine [periplasm] + H+ [periplasm] ⇌ 2-deoxyadenosine [cytosol] + H+ [cytosol]

389. Diclofenac Acyl Glucuronide diffusion extracellular to periplasm (DCF_GLCtex)
   Diclofenac Acyl Glucuronide [extracellular space] ⇌ Diclofenac Acyl Glucuronide [periplasm]

390. Glucuronate transport in via proton symport Diclofenac Acyl Glucuronide, periplasmatic (DCF_GLCt2pp)
   Diclofenac Acyl Glucuronide [periplasm] + H+ [periplasm] → Diclofenac Acyl Glucuronide [cytosol] + H+ [cytosol]

391. beta-glucuronidase reaction product export Diclofenac, periplasmatic (DCFtepp)
   Diclofenac [cytosol] → Diclofenac [periplasm]

392. Diclofenac diffusion extracellular to periplasm (DCFtex)
   Diclofenac [extracellular space] ⇌ Diclofenac [periplasm]

393. deoxycholic acid diffusion extracellular to periplasm (DCHACtex)
   deoxycholic acid [extracellular space] ⇌ deoxycholic acid [periplasm]

394. Deoxycytidine diffusion extracellular to periplasm (DCYTtex)
   Deoxycytidine [extracellular space] ⇌ Deoxycytidine [periplasm]

395. deoxycytidine transport in via proton symport reversible, periplasmatic (DCYTt2rpp)
   Deoxycytidine [periplasm] + H+ [periplasm] ⇌ Deoxycytidine [cytosol] + H+ [cytosol]

396. Di-N-Desethylamiodarone Glucuronide Conjugate (DDEA_Glc)  diffusion extracellular to periplasm (DDEA_GLCtex)
   Di-N-Desethylamiodarone Glucuronide Conjugate (DDEA_Glc) [extracellular space] ⇌ Di-N-Desethylamiodarone Glucuronide Conjugate (DDEA_Glc) [periplasm]

397. Glucuronate transport in via proton symport Di-N-Desethylamiodarone Glucuronide Conjugate (DDEA_Glc), periplasmatic (DDEA_GLCt2pp)
   Di-N-Desethylamiodarone Glucuronide Conjugate (DDEA_Glc) [periplasm] + H+ [periplasm] → Di-N-Desethylamiodarone Glucuronide Conjugate (DDEA_Glc) [cytosol] + H+ [cytosol]

398. beta-glucuronidase reaction product export Di-N-Desethylamiodarone (DDEA), periplasmatic (DDEAtepp)
   Di-N-Desethylamiodarone (DDEA) [cytosol] → Di-N-Desethylamiodarone (DDEA) [periplasm]

399. Di-N-Desethylamiodarone (DDEA)  diffusion extracellular to periplasm (DDEAtex)
   Di-N-Desethylamiodarone (DDEA) [extracellular space] ⇌ Di-N-Desethylamiodarone (DDEA) [periplasm]

400. Desmethylastemozole Glucuronide diffusion extracellular to periplasm (DES_ASTZL_GLCtex)
   Desmethylastemozole Glucuronide [extracellular space] ⇌ Desmethylastemozole Glucuronide [periplasm]

401. Glucuronate transport in via proton symport Desmethylastemozole Glucuronide, periplasmatic (DES_ASTZL_GLCt2pp)
   Desmethylastemozole Glucuronide [periplasm] + H+ [periplasm] → Desmethylastemozole Glucuronide [cytosol] + H+ [cytosol]

402. beta-glucuronidase reaction product export Desmethylastemizole, periplasmatic (DES_ASTZLtepp)
   Desmethylastemizole [cytosol] → Desmethylastemizole [periplasm]

403. Desmethylastemizole diffusion extracellular to periplasm (DES_ASTZLtex)
   Desmethylastemizole [extracellular space] ⇌ Desmethylastemizole [periplasm]

404. Gemcitabine diffusion extracellular to periplasm (DFDCYTDtex)
   Gemcitabine [extracellular space] ⇌ Gemcitabine [periplasm]

405. Cytidine Deaminase (Gemcitabine), periplasmatic (DFDCYTDDepp)
   Gemcitabine + H2O + H+ → 2,2-Difluorodeoxyuridine + Ammonium  (periplasm)

406. 2,2-Difluorodeoxyuridine diffusion extracellular to periplasm (DFDURItex)
   2,2-Difluorodeoxyuridine [extracellular space] ⇌ 2,2-Difluorodeoxyuridine [periplasm]

407. glycochenodeoxycholate diffusion extracellular to periplasm (DGCHOLtex)
   glycochenodeoxycholate [extracellular space] ⇌ glycochenodeoxycholate [periplasm]

408. Deoxyguanosine diffusion extracellular to periplasm (DGSNtex)
   Deoxyguanosine [extracellular space] ⇌ Deoxyguanosine [periplasm]

409. deoxyguanosine transport in via proton symport, periplasmatic (DGSNt2pp)
   Deoxyguanosine [periplasm] + H+ [periplasm] → Deoxyguanosine [cytosol] + H+ [cytosol]

410. 5,6-Dihydro-5-fluorouracil diffusion extracellular to periplasm (DH5FURAtex)
   5,6-Dihydro-5-fluorouracil [extracellular space] ⇌ 5,6-Dihydro-5-fluorouracil [periplasm]

411. 5,6-Dihydro 5-Fluoro Uracil Transport via Faciliated Diffusion, periplasmatic (DH5FURAtpp)
   5,6-Dihydro-5-fluorouracil [periplasm] ⇌ 5,6-Dihydro-5-fluorouracil [cytosol]

412. 2,3-dihydroxicinnamic acid diffusion extracellular to periplasm (DHCINNMtex)
   2,3-dihydroxicinnamic acid [extracellular space] ⇌ 2,3-dihydroxicinnamic acid [periplasm]

413. 2,3-dihydroxicinnamic acid transport in via proton symport reversible, periplasmatic (DHCINNMt2rpp)
   2,3-dihydroxicinnamic acid [periplasm] + H+ [periplasm] ⇌ 2,3-dihydroxicinnamic acid [cytosol] + H+ [cytosol]

414. 3-(2,3-Dihydroxyphenyl)propanoate diffusion extracellular to periplasm (DHPPPNtex)
   3-(2,3-Dihydroxyphenyl)propanoate [extracellular space] ⇌ 3-(2,3-Dihydroxyphenyl)propanoate [periplasm]

415. 3-(2,3-Dihydroxyphenyl)propanoate transport in via proton symport reversible, periplasmatic (DHPPPNt2rpp)
   3-(2,3-Dihydroxyphenyl)propanoate [periplasm] + H+ [periplasm] ⇌ 3-(2,3-Dihydroxyphenyl)propanoate [cytosol] + H+ [cytosol]

416. Digoxin 16-Glucuronide diffusion extracellular to periplasm (DIGOXIN_GLCtex)
   Digoxin 16-Glucuronide [extracellular space] ⇌ Digoxin 16-Glucuronide [periplasm]

417. Glucuronate transport in via proton symport Digoxin 16-Glucuronide, periplasmatic (DIGOXIN_GLCt2pp)
   Digoxin 16-Glucuronide [periplasm] + H+ [periplasm] → Digoxin 16-Glucuronide [cytosol] + H+ [cytosol]

418. beta-glucuronidase reaction product export Digoxin, periplasmatic (DIGOXINtepp)
   Digoxin [cytosol] → Digoxin [periplasm]

419. Digoxin diffusion extracellular to periplasm (DIGOXINtex)
   Digoxin [extracellular space] ⇌ Digoxin [periplasm]

420. Deoxyinosine diffusion extracellular to periplasm (DINtex)
   Deoxyinosine [extracellular space] ⇌ Deoxyinosine [periplasm]

421. deoxyinosine transport in via proton symport, periplasmatic (DINSt2pp)
   Deoxyinosine [periplasm] + H+ [periplasm] → Deoxyinosine [cytosol] + H+ [cytosol]

422. Deleobuvir Glucuronide diffusion extracellular to periplasm (DLB_GLCtex)
   Deleobuvir Glucuronide [extracellular space] ⇌ Deleobuvir Glucuronide [periplasm]

423. Glucuronate transport in via proton symport Deleobuvir Glucuronide, periplasmatic (DLB_GLCt2pp)
   Deleobuvir Glucuronide [periplasm] + H+ [periplasm] → Deleobuvir Glucuronide [cytosol] + H+ [cytosol]

424. beta-glucuronidase reaction product export Deleobuvir, periplasmatic (DLBtepp)
   Deleobuvir [cytosol] → Deleobuvir [periplasm]

425. Deleobuvir diffusion extracellular to periplasm (DLBtex)
   Deleobuvir [extracellular space] ⇌ Deleobuvir [periplasm]

426. Dimethylamine diffusion extracellular to periplasm (DMAtex)
   Dimethylamine [extracellular space] ⇌ Dimethylamine [periplasm]

427. Dimethylamine transport via proton symport, reversible, periplasmatic (DMAt2rpp)
   Dimethylamine [periplasm] + H+ [periplasm] ⇌ Dimethylamine [cytosol] + H+ [cytosol]

428. Dimethyl sulfoxide diffusion extracellular to periplasm (DMSOtex)
   Dimethyl sulfoxide [extracellular space] ⇌ Dimethyl sulfoxide [periplasm]

429. Dimethyl sulfide diffusion extracellular to periplasm (DMStex)
   Dimethyl sulfide [extracellular space] ⇌ Dimethyl sulfide [periplasm]

430. beta-glucuronidase reaction product export 5-O-Desmethyl Donepezil, periplasmatic (DNPZ_5DEStepp)
   5-O-Desmethyl Donepezil [cytosol] → 5-O-Desmethyl Donepezil [periplasm]

431. 5-O-Desmethyl Donepezil diffusion extracellular to periplasm (DNPZ_5DEStex)
   5-O-Desmethyl Donepezil [extracellular space] ⇌ 5-O-Desmethyl Donepezil [periplasm]

432. beta-glucuronidase reaction product export 6-O-Desmethyldonepezil, periplasmatic (DNPZ_6DEStepp)
   6-O-Desmethyldonepezil [cytosol] → 6-O-Desmethyldonepezil [periplasm]

433. 6-O-Desmethyldonepezil diffusion extracellular to periplasm (DNPZ_6DEStex)
   6-O-Desmethyldonepezil [extracellular space] ⇌ 6-O-Desmethyldonepezil [periplasm]

434. Donepezil Metabolite M11 diffusion extracellular to periplasm (DNPZ_M11tex)
   Donepezil Metabolite M11 [extracellular space] ⇌ Donepezil Metabolite M11 [periplasm]

435. Glucuronate transport in via proton symport Donepezil Metabolite M11, periplasmatic (DNPZ_M11t2pp)
   Donepezil Metabolite M11 [periplasm] + H+ [periplasm] → Donepezil Metabolite M11 [cytosol] + H+ [cytosol]

436. Donepezil Metabolite M12 diffusion extracellular to periplasm (DNPZ_M12tex)
   Donepezil Metabolite M12 [extracellular space] ⇌ Donepezil Metabolite M12 [periplasm]

437. Glucuronate transport in via proton symport Donepezil Metabolite M12, periplasmatic (DNPZ_M12t2pp)
   Donepezil Metabolite M12 [periplasm] + H+ [periplasm] → Donepezil Metabolite M12 [cytosol] + H+ [cytosol]

438. Donepezil Metabolite M13 diffusion extracellular to periplasm (DNPZ_M13tex)
   Donepezil Metabolite M13 [extracellular space] ⇌ Donepezil Metabolite M13 [periplasm]

439. Glucuronate transport in via proton symport Donepezil Metabolite M13, periplasmatic (DNPZ_M13t2pp)
   Donepezil Metabolite M13 [periplasm] + H+ [periplasm] → Donepezil Metabolite M13 [cytosol] + H+ [cytosol]

440. Donepezil Metabolite M14 diffusion extracellular to periplasm (DNPZ_M14tex)
   Donepezil Metabolite M14 [extracellular space] ⇌ Donepezil Metabolite M14 [periplasm]

441. Glucuronate transport in via proton symport Donepezil Metabolite M14, periplasmatic (DNPZ_M14t2pp)
   Donepezil Metabolite M14 [periplasm] + H+ [periplasm] → Donepezil Metabolite M14 [cytosol] + H+ [cytosol]

442. beta-glucuronidase reaction product export Donepezil Metabolite M9, periplasmatic (DNPZ_M9tepp)
   Donepezil Metabolite M9 [cytosol] → Donepezil Metabolite M9 [periplasm]

443. Donepezil Metabolite M9 diffusion extracellular to periplasm (DNPZ_M9tex)
   Donepezil Metabolite M9 [extracellular space] ⇌ Donepezil Metabolite M9 [periplasm]

444. Etravarine Dihydroxylated Glucuronide diffusion extracellular to periplasm (DOH_ETR_GLCtex)
   Etravarine Dihydroxylated Glucuronide [extracellular space] ⇌ Etravarine Dihydroxylated Glucuronide [periplasm]

445. Glucuronate transport in via proton symport Etravarine Dihydroxylated Glucuronide, periplasmatic (DOH_ETR_GLCt2pp)
   Etravarine Dihydroxylated Glucuronide [periplasm] + H+ [periplasm] → Etravarine Dihydroxylated Glucuronide [cytosol] + H+ [cytosol]

446. beta-glucuronidase reaction product export Etravarine Dihydroxylated (M4  M5  M6), periplasmatic (DOH_ETRtepp)
   Etravarine Dihydroxylated (M4, M5, M6) [cytosol] → Etravarine Dihydroxylated (M4, M5, M6) [periplasm]

447. Etravarine Dihydroxylated (M4, M5, M6) diffusion extracellular to periplasm (DOH_ETRtex)
   Etravarine Dihydroxylated (M4, M5, M6) [extracellular space] ⇌ Etravarine Dihydroxylated (M4, M5, M6) [periplasm]

448. Dihydroxyvoriconazole Glucuronide diffusion extracellular to periplasm (DOH_VCZ_GLCtex)
   Dihydroxyvoriconazole Glucuronide [extracellular space] ⇌ Dihydroxyvoriconazole Glucuronide [periplasm]

449. Glucuronate transport in via proton symport Dihydroxyvoriconazole Glucuronide, periplasmatic (DOH_VCZ_GLCt2pp)
   Dihydroxyvoriconazole Glucuronide [periplasm] + H+ [periplasm] → Dihydroxyvoriconazole Glucuronide [cytosol] + H+ [cytosol]

450. beta-glucuronidase reaction product export Dihydroxyvoriconazole, periplasmatic (DOH_VCZtepp)
   Dihydroxyvoriconazole [cytosol] → Dihydroxyvoriconazole [periplasm]

451. Dihydroxyvoriconazole diffusion extracellular to periplasm (DOH_VCZtex)
   Dihydroxyvoriconazole [extracellular space] ⇌ Dihydroxyvoriconazole [periplasm]

452. 2-deoxy-D-ribose diffusion extracellular to periplasm (DRIBtex)
   2-deoxy-D-ribose [extracellular space] ⇌ 2-deoxy-D-ribose [periplasm]

453. Deoxyribose transport via ABC system, periplasmatic (DRIBabcpp)
   ATP [cytosol] + 2-deoxy-D-ribose [periplasm] + H2O [cytosol] → ADP [cytosol] + 2-deoxy-D-ribose [cytosol] + H+ [cytosol] + phosphate [cytosol]

454. Deoxyuridine diffusion extracellular to periplasm (DURItex)
   Deoxyuridine [extracellular space] ⇌ Deoxyuridine [periplasm]

455. deoxyuridine transport in via proton symport, periplasmatic (DURIt2pp)
   Deoxyuridine [periplasm] + H+ [periplasm] → Deoxyuridine [cytosol] + H+ [cytosol]

456. Dextrorphan O-Glucuronide diffusion extracellular to periplasm (DXO_GLCtex)
   Dextrorphan O-Glucuronide [extracellular space] ⇌ Dextrorphan O-Glucuronide [periplasm]

457. Glucuronate transport in via proton symport Dextrorphan O-Glucuronide, periplasmatic (DXO_GLCt2pp)
   Dextrorphan O-Glucuronide [periplasm] + H+ [periplasm] → Dextrorphan O-Glucuronide [cytosol] + H+ [cytosol]

458. beta-glucuronidase reaction product export Dextrorphan, periplasmatic (DXOtepp)
   Dextrorphan [cytosol] → Dextrorphan [periplasm]

459. Dextrorphan diffusion extracellular to periplasm (DXOtex)
   Dextrorphan [extracellular space] ⇌ Dextrorphan [periplasm]

460. Efavirenz Glucuronide diffusion extracellular to periplasm (EFV_GLCtex)
   Efavirenz Glucuronide [extracellular space] ⇌ Efavirenz Glucuronide [periplasm]

461. Glucuronate transport in via proton symport Efavirenz Glucuronide, periplasmatic (EFV_GLCt2pp)
   Efavirenz Glucuronide [periplasm] + H+ [periplasm] → Efavirenz Glucuronide [cytosol] + H+ [cytosol]

462. beta-glucuronidase reaction product export Efavirenz, periplasmatic (EFVtepp)
   Efavirenz [cytosol] → Efavirenz [periplasm]

463. Efavirenz diffusion extracellular to periplasm (EFVtex)
   Efavirenz [extracellular space] ⇌ Efavirenz [periplasm]

464. Eltrombopag Glucuronide (M2) diffusion extracellular to periplasm (ELTR_GLCtex)
   Eltrombopag Glucuronide (M2) [extracellular space] ⇌ Eltrombopag Glucuronide (M2) [periplasm]

465. Glucuronate transport in via proton symport Eltrombopag Glucuronide (M2), periplasmatic (ELTR_GLCt2pp)
   Eltrombopag Glucuronide (M2) [periplasm] + H+ [periplasm] → Eltrombopag Glucuronide (M2) [cytosol] + H+ [cytosol]

466. Eltrombopag M3 (Glucuronide Conjugate) diffusion extracellular to periplasm (ELTR_M3tex)
   Eltrombopag M3 (Glucuronide Conjugate) [extracellular space] ⇌ Eltrombopag M3 (Glucuronide Conjugate) [periplasm]

467. Glucuronate transport in via proton symport Eltrombopag M3 (Glucuronide Conjugate), periplasmatic (ELTR_M3t2pp)
   Eltrombopag M3 (Glucuronide Conjugate) [periplasm] + H+ [periplasm] → Eltrombopag M3 (Glucuronide Conjugate) [cytosol] + H+ [cytosol]

468. Eltrombopag M4 (Glucuronide Conjugate) diffusion extracellular to periplasm (ELTR_M4tex)
   Eltrombopag M4 (Glucuronide Conjugate) [extracellular space] ⇌ Eltrombopag M4 (Glucuronide Conjugate) [periplasm]

469. Glucuronate transport in via proton symport Eltrombopag M4 (Glucuronide Conjugate), periplasmatic (ELTR_M4t2pp)
   Eltrombopag M4 (Glucuronide Conjugate) [periplasm] + H+ [periplasm] → Eltrombopag M4 (Glucuronide Conjugate) [cytosol] + H+ [cytosol]

470. beta-glucuronidase reaction product export Eltrombopag, periplasmatic (ELTRtepp)
   Eltrombopag [cytosol] → Eltrombopag [periplasm]

471. Eltrombopag diffusion extracellular to periplasm (ELTRtex)
   Eltrombopag [extracellular space] ⇌ Eltrombopag [periplasm]

472. 17beta-estradiol 3-glucosiduronic acid diffusion extracellular to periplasm (ESTRADIOLGLCtex)
   17beta-estradiol 3-glucosiduronic acid [extracellular space] ⇌ 17beta-estradiol 3-glucosiduronic acid [periplasm]

473. Glucuronate transport in via proton symport estradiol-17-glucuronide, periplasmatic (ESTRADIOLGLCt2ipp)
   17beta-estradiol 3-glucosiduronic acid [periplasm] + H+ [periplasm] → 17beta-estradiol 3-glucosiduronic acid [cytosol] + H+ [cytosol]

474. beta-glucuronidase reaction product export estradiol, periplasmatic (ESTRADIOLtepp)
   Estradiol c [cytosol] → Estradiol c [periplasm]

475. estradiol diffusion extracellular to periplasm (ESTRADIOLtex)
   Estradiol c [extracellular space] ⇌ Estradiol c [periplasm]

476. 16-Glucuronide-estriol diffusion extracellular to periplasm (ESTRIOLGLCtex)
   16-Glucuronide-estriol [extracellular space] ⇌ 16-Glucuronide-estriol [periplasm]

477. Glucuronate transport in via proton symport estriol-16-glucuronide, periplasmatic (ESTRIOLGLCt2pp)
   16-Glucuronide-estriol [periplasm] + H+ [periplasm] → 16-Glucuronide-estriol [cytosol] + H+ [cytosol]

478. beta-glucuronidase reaction product export estriol, periplasmatic (ESTRIOLtepp)
   Estriol c [cytosol] → Estriol c [periplasm]

479. estriol diffusion extracellular to periplasm (ESTRIOLtex)
   Estriol c [extracellular space] ⇌ Estriol c [periplasm]

480. estrone 3-glucosiduronic acid diffusion extracellular to periplasm (ESTRONEGLCtex)
   estrone 3-glucosiduronic acid [extracellular space] ⇌ estrone 3-glucosiduronic acid [periplasm]

481. Glucuronate transport in via proton symport Estrone-3-glucuronide, periplasmatic (ESTRONEGLCt2pp)
   estrone 3-glucosiduronic acid [periplasm] + H+ [periplasm] → estrone 3-glucosiduronic acid [cytosol] + H+ [cytosol]

482. estrone diffusion extracellular to periplasm (ESTRONEtex)
   Estrone cytosol [extracellular space] ⇌ Estrone cytosol [periplasm]

483. beta-glucuronidase reaction product export estrone, periplasmatic (ESTRONEtpp)
   Estrone cytosol [cytosol] → Estrone cytosol [periplasm]

484. etha[c] diffusion extracellular to periplasm (ETHAtex)
   Ethanolamine [extracellular space] ⇌ Ethanolamine [periplasm]

485. Ethanolamine transport in via proton symport, periplasmatic (ETHAt2pp)
   Ethanolamine [periplasm] + H+ [periplasm] → Ethanolamine [cytosol] + H+ [cytosol]

486. ethanesulfonate diffusion extracellular to periplasm (ETHSO3tex)
   ethanesulfonate [extracellular space] ⇌ ethanesulfonate [periplasm]

487. ethanesulfonate transport via ABC system, periplasmatic (ETHSO3abcpp)
   ATP [cytosol] + ethanesulfonate [periplasm] + H2O [cytosol] → ADP [cytosol] + ethanesulfonate [cytosol] + H+ [cytosol] + phosphate [cytosol]

488. ethanol diffusion extracellular to periplasm (ETOHtex)
   Ethanol [extracellular space] ⇌ Ethanol [periplasm]

489. ethanol reversible transport via proton symport, periplasmatic (ETOHt2rpp)
   Ethanol [periplasm] + H+ [periplasm] ⇌ Ethanol [cytosol] + H+ [cytosol]

490. Ezetimibe Glucuronide diffusion extracellular to periplasm (EZTMB_GLCtex)
   Ezetimibe Glucuronide [extracellular space] ⇌ Ezetimibe Glucuronide [periplasm]

491. Glucuronate transport in via proton symport Ezetimibe Glucuronide, periplasmatic (EZTMB_GLCt2pp)
   Ezetimibe Glucuronide [periplasm] + H+ [periplasm] → Ezetimibe Glucuronide [cytosol] + H+ [cytosol]

492. beta-glucuronidase reaction product export Ezetimibe, periplasmatic (EZTMBtepp)
   Ezetimibe [cytosol] → Ezetimibe [periplasm]

493. Ezetimibe diffusion extracellular to periplasm (EZTMBtex)
   Ezetimibe [extracellular space] ⇌ Ezetimibe [periplasm]

494. formaldehyde diffusion extracellular to periplasm (FALDtex)
   formaldehyde [extracellular space] ⇌ formaldehyde [periplasm]

495. Free Diffusion, periplasmatic (r1421pp)
   formaldehyde [periplasm] ⇌ formaldehyde [cytosol]

496. 5-Fluorocytosine diffusion extracellular to periplasm (FCSNtex)
   5-Fluorocytosine [extracellular space] ⇌ 5-Fluorocytosine [periplasm]

497. 5-fluorocytosine transport via Faciliated Diffusion, periplasmatic (FCSNtpp)
   5-Fluorocytosine [periplasm] ⇌ 5-Fluorocytosine [cytosol]

498. Fe2+ diffusion extracellular to periplasm (FE2tex)
   Fe2+ [extracellular space] ⇌ Fe2+ [periplasm]

499. iron (II) transport via ABC system, periplasmatic (FE2abcpp)
   ATP [cytosol] + Fe2+ [periplasm] + H2O [cytosol] → ADP [cytosol] + Fe2+ [cytosol] + H+ [cytosol] + phosphate [cytosol]

500. Fe3+ diffusion extracellular to periplasm (FE3tex)
   Fe3+ [extracellular space] ⇌ Fe3+ [periplasm]

501. iron (III) transport via ABC system, periplasmatic (FE3abcpp), EC 3.6.3.30
   ATP [cytosol] + Fe3+ [periplasm] + H2O [cytosol] → ADP [cytosol] + Fe3+ [cytosol] + H+ [cytosol] + phosphate [cytosol]

502. iron III transport, periplasmatic (FE3t4pp)
   Fe3+ [periplasm] → Fe3+ [cytosol]

503. Ferrichrome diffusion extracellular to periplasm (FECRMtex)
   Ferrichrome [extracellular space] ⇌ Ferrichrome [periplasm]

504. Ferrichrome transport via ABC module, periplasmatic (FECRMabcpp), EC 3.6.3.34
   ATP [cytosol] + Ferrichrome [periplasm] + H2O [cytosol] → ADP [cytosol] + Ferrichrome [cytosol] + H+ [cytosol] + phosphate [cytosol]

505. Folate secretion, periplasmatic (FOLtepp)
   Folate [cytosol] → Folate [periplasm]

506. Folate diffusion extracellular to periplasm (FOLtex)
   Folate [extracellular space] ⇌ Folate [periplasm]

507. Formate diffusion extracellular to periplasm (FORtex)
   Formate [extracellular space] ⇌ Formate [periplasm]

508. formate transport via diffusion, periplasmatic (FORtpp)
   Formate [periplasm] ⇌ Formate [cytosol]

509. D-Fructuronate diffusion extracellular to periplasm (FRUURtex)
   D-Fructuronate [extracellular space] ⇌ D-Fructuronate [periplasm]

510. D-fructuronate transport via proton symport, reversible, periplasmatic (FRUURt2rpp)
   D-Fructuronate [periplasm] + H+ [periplasm] ⇌ D-Fructuronate [cytosol] + H+ [cytosol]

511. D-Fructose diffusion extracellular to periplasm (FRUtex)
   D-Fructose [extracellular space] ⇌ D-Fructose [periplasm]

512. D-fructose transport via PEP:Pyr PTS, periplasmatic (FRUptspp)
   D-Fructose [periplasm] + Phosphoenolpyruvate [cytosol] → D-Fructose 1-phosphate [cytosol] + Pyruvate [cytosol]

513. L-Fucose 1-phosphate diffusion extracellular to periplasm (FUC1P_Ltex)
   L-Fucose 1-phosphate [extracellular space] ⇌ L-Fucose 1-phosphate [periplasm]

514. Fucose 1-phosphate transport via phosphate antiport, periplasmatic (F1PPtpp)
   L-Fucose 1-phosphate [periplasm] + 2 phosphate [cytosol] ⇌ L-Fucose 1-phosphate [cytosol] + 2 phosphate [periplasm]

515. Fumarate diffusion extracellular to periplasm (FUMtex)
   Fumarate [extracellular space] ⇌ Fumarate [periplasm]

516. Fumarate transport via proton symport (2 H), periplasmatic (FUMt2_2pp)
   Fumarate [periplasm] + 2 H+ [periplasm] → Fumarate [cytosol] + 2 H+ [cytosol]

517. Fumarate transport via diffusion, periplasmatic (FUMtpp)
   Fumarate [cytosol] ⇌ Fumarate [periplasm]

518. fumarate irreversible transport via symport, periplasmatic (FUMt2pp)
   Fumarate [periplasm] + H+ [periplasm] → Fumarate [cytosol] + H+ [cytosol]

519. fluvstatin-glucuronide diffusion extracellular to periplasm (FVSGLUCtex)
   fluvstatin-glucuronide [extracellular space] ⇌ fluvstatin-glucuronide [periplasm]

520. Glucuronate transport in via proton symport fluvstatin-glucuronide, periplasmatic (FVSGLUCt2pp)
   fluvstatin-glucuronide [periplasm] + H+ [periplasm] → fluvstatin-glucuronide [cytosol] + H+ [cytosol]

521. des-isopropyl-dihydro-fluvastatin-tetranor-glucuronide diffusion extracellular to periplasm (FVSTETGLUtex)
   des-isopropyl-dihydro-fluvastatin-tetranor-glucuronide [extracellular space] ⇌ des-isopropyl-dihydro-fluvastatin-tetranor-glucuronide [periplasm]

522. Glucuronate transport in via proton symport des-isopropyl-dihydro-fluvastatin-tetranor-glucuronide, periplasmatic (FVSTETGLUt2pp)
   des-isopropyl-dihydro-fluvastatin-tetranor-glucuronide [periplasm] + H+ [periplasm] → des-isopropyl-dihydro-fluvastatin-tetranor-glucuronide [cytosol] + H+ [cytosol]

523. beta-glucuronidase reaction product export des-isopropyl-dihydro-fluvastatin-tetranor, periplasmatic (FVSTETtepp)
   des-isopropyl-dihydro-fluvastatin-tetranor [cytosol] → des-isopropyl-dihydro-fluvastatin-tetranor [periplasm]

524. des-isopropyl-dihydro-fluvastatin-tetranor diffusion extracellular to periplasm (FVSTETtex)
   des-isopropyl-dihydro-fluvastatin-tetranor [extracellular space] ⇌ des-isopropyl-dihydro-fluvastatin-tetranor [periplasm]

525. beta-glucuronidase reaction product export fluvastatin, periplasmatic (FVStepp)
   fluvastatin [cytosol] → fluvastatin [periplasm]

526. fluvastatin diffusion extracellular to periplasm (FVStex)
   fluvastatin [extracellular space] ⇌ fluvastatin [periplasm]

527. D-Glucose 6-phosphate diffusion extracellular to periplasm (G6Ptex)
   D-Glucose 6-phosphate [extracellular space] ⇌ D-Glucose 6-phosphate [periplasm]

528. Glucose-6-phosphate transport via phosphate antiport, periplasmatic (G6Pt6_2pp)
   D-Glucose 6-phosphate [periplasm] + 2 phosphate [cytosol] → D-Glucose 6-phosphate [cytosol] + 2 phosphate [periplasm]

529. D-Galactonate diffusion extracellular to periplasm (GALCTN_Dtex)
   D-Galactonate [extracellular space] ⇌ D-Galactonate [periplasm]

530. D-galactonate transport via proton symport, reversible, periplasmatic (GALCTNt2rpp)
   D-Galactonate [periplasm] + H+ [periplasm] ⇌ D-Galactonate [cytosol] + H+ [cytosol]

531. D-Galactarate diffusion extracellular to periplasm (GALCT_Dtex)
   D-Galactarate [extracellular space] ⇌ D-Galactarate [periplasm]

532. galactarate transport in via proton symport, periplasmatic (GALACtpp)
   D-Galactarate [periplasm] + H+ [periplasm] ⇌ D-Galactarate [cytosol] + H+ [cytosol]

533. galactitol diffusion extracellular to periplasm (GALTtex)
   galactitol [extracellular space] ⇌ galactitol [periplasm]

534. Galactitol transport via PEP:Pyr PTS, periplasmatic (GALTptspp)
   galactitol [periplasm] + Phosphoenolpyruvate [cytosol] → Galactitol 1-phosphate [cytosol] + Pyruvate [cytosol]

535. galacturonate transport in via proton symport, periplasmatic (GALURt2rpp)
   D-Galacturonate [cytosol] + H+ [cytosol] ⇌ D-Galacturonate [periplasm] + H+ [periplasm]

536. D-Galacturonate diffusion extracellular to periplasm (GALURtex)
   D-Galacturonate [extracellular space] ⇌ D-Galacturonate [periplasm]

537. D-Galactose diffusion extracellular to periplasm (GALtex)
   D-Galactose [extracellular space] ⇌ D-Galactose [periplasm]

538. D-galactose transport via ABC system, periplasmatic (GALabcpp), EC 3.6.3.17
   ATP [cytosol] + D-Galactose [periplasm] + H2O [cytosol] → ADP [cytosol] + D-Galactose [cytosol] + H+ [cytosol] + phosphate [cytosol]

539. Galactose Transport (Uniport), periplasmatic (GALt1rpp)
   D-Galactose [periplasm] ⇌ D-Galactose [cytosol]

540. D-Galactose Transport via Proton Symport, periplasmatic (GALt2_2ipp)
   D-Galactose [periplasm] + 2 H+ [periplasm] → D-Galactose [cytosol] + 2 H+ [cytosol]

541. D-Glucosamine diffusion extracellular to periplasm (GAMtex)
   D-Glucosamine [extracellular space] ⇌ D-Glucosamine [periplasm]

542. D-glucosamine transport via PEP:Pyr PTS, periplasmatic (GAMptspp)
   D-Glucosamine [periplasm] + Phosphoenolpyruvate [cytosol] → D-Glucosamine 6-phosphate [cytosol] + Pyruvate [cytosol]

543. gamma-butyrobetaine transport, periplasmatic (GBBTNtpp)
   gamma-butyrobetaine [cytosol] → gamma-butyrobetaine [periplasm]

544. Glycocholate diffusion extracellular to periplasm (GCHOLAtex)
   glycocholate [extracellular space] ⇌ glycocholate [periplasm]

545. glucuronide-conjugate of 3-methoxy-acetaminophen diffusion extracellular to periplasm (GLC3MEACPtex)
   glucuronide-conjugate of 3-methoxy-acetaminophen [extracellular space] ⇌ glucuronide-conjugate of 3-methoxy-acetaminophen [periplasm]

546. Glucuronate transport in via proton symport glucuronide-conjugate of 3-methoxy-acetaminophen, periplasmatic (GLC3MEACPt2pp)
   glucuronide-conjugate of 3-methoxy-acetaminophen [periplasm] + H+ [periplasm] → glucuronide-conjugate of 3-methoxy-acetaminophen [cytosol] + H+ [cytosol]

547. D-gluconate diffusion extracellular to periplasm (GLCNtex)
   D-gluconate [extracellular space] ⇌ D-gluconate [periplasm]

548. D-gluconate transport via proton symport, reversible, periplasmatic (GLCNt2rpp)
   D-gluconate [periplasm] + H+ [periplasm] ⇌ D-gluconate [cytosol] + H+ [cytosol]

549. D-glucarate(2-) diffusion extracellular to periplasm (GLCRtex)
   D-glucarate(2-) [extracellular space] ⇌ D-glucarate(2-) [periplasm]

550. glucarate transport in via proton symport, periplasmatic (GLCRt2pp)
   D-glucarate(2-) [periplasm] + H+ [periplasm] ⇌ D-glucarate(2-) [cytosol] + H+ [cytosol]

551. D-glucuronate diffusion extracellular to periplasm (GLCURtex)
   D-glucuronate [extracellular space] ⇌ D-glucuronate [periplasm]

552. glucuronate transport in via proton symport, periplasmatic (GLCURt2rpp)
   D-glucuronate [periplasm] + H+ [periplasm] ⇌ D-glucuronate [cytosol] + H+ [cytosol]

553. D-glucose diffusion extracellular to periplasm (GLC_Dtex)
   D-glucose [extracellular space] ⇌ D-glucose [periplasm]

554. D-glucose transport via ABC system, periplasmatic (GLCabcpp), EC 3.6.3.17
   ATP [cytosol] + D-glucose [periplasm] + H2O [cytosol] → ADP [cytosol] + D-glucose [cytosol] + H+ [cytosol] + phosphate [cytosol]

555. D-glucose transport via PEP:Pyr PTS, periplasmatic (GLCptspp)
   D-glucose [periplasm] + Phosphoenolpyruvate [cytosol] → D-Glucose 6-phosphate [cytosol] + Pyruvate [cytosol]

556. L-glutamine diffusion extracellular to periplasm (GLN_Ltex)
   L-glutamine [extracellular space] ⇌ L-glutamine [periplasm]

557. L-glutamine transport via ABC system, periplasmatic (GLNabcpp), EC 3.6.3.21
   ATP [cytosol] + L-glutamine [periplasm] + H2O [cytosol] → ADP [cytosol] + L-glutamine [cytosol] + H+ [cytosol] + phosphate [cytosol]

558. L-glutamine reversible transport via proton symport, periplasmatic (GLNt2rpp)
   L-glutamine [periplasm] + H+ [periplasm] ⇌ L-glutamine [cytosol] + H+ [cytosol]

559. Galantamine Glucuronide diffusion extracellular to periplasm (GLTMN_GLCtex)
   Galantamine Glucuronide [extracellular space] ⇌ Galantamine Glucuronide [periplasm]

560. Glucuronate transport in via proton symport Galantamine Glucuronide, periplasmatic (GLTMN_GLCt2pp)
   Galantamine Glucuronide [periplasm] + H+ [periplasm] → Galantamine Glucuronide [cytosol] + H+ [cytosol]

561. beta-glucuronidase reaction product export Galantamine, periplasmatic (GLTMNtepp)
   Galantamine [cytosol] → Galantamine [periplasm]

562. Galantamine diffusion extracellular to periplasm (GLTMNtex)
   Galantamine [extracellular space] ⇌ Galantamine [periplasm]

563. L-glutamate diffusion extracellular to periplasm (GLU_Ltex)
   L-glutamate [extracellular space] ⇌ L-glutamate [periplasm]

564. L-glutamate transport via ABC system, periplasmatic (GLUabcpp), EC 3.6.3.21
   ATP [cytosol] + L-glutamate [periplasm] + H2O [cytosol] → ADP [cytosol] + L-glutamate [cytosol] + H+ [cytosol] + phosphate [cytosol]

565. L-glutamate transport in via proton symport, periplasmatic (GLUt2pp)
   L-glutamate [periplasm] + H+ [periplasm] → L-glutamate [cytosol] + H+ [cytosol]

566. Glycyl-L-asparagine diffusion extracellular to periplasm (GLYASNtex)
   Glycyl-L-asparagine [extracellular space] ⇌ Glycyl-L-asparagine [periplasm]

567. Glycyl-L-asparagine transport via ABC system, periplasmatic (GLYASNabcpp)
   ATP [cytosol] + Glycyl-L-asparagine [periplasm] + H2O [cytosol] → ADP [cytosol] + Glycyl-L-asparagine [cytosol] + H+ [cytosol] + phosphate [cytosol]

568. Glycyl-L-aspartate diffusion extracellular to periplasm (GLYASPtex)
   Glycyl-L-aspartate [extracellular space] ⇌ Glycyl-L-aspartate [periplasm]

569. Glycyl-L-aspartate transport via ABC system, periplasmatic (GLYASPabcpp)
   ATP [cytosol] + Glycyl-L-aspartate [periplasm] + H2O [cytosol] → ADP [cytosol] + Glycyl-L-aspartate [cytosol] + H+ [cytosol] + phosphate [cytosol]

570. glycine betaine diffusion extracellular to periplasm (GLYBtex)
   glycine betaine [extracellular space] ⇌ glycine betaine [periplasm]